Organism: Bos taurus
Category: Metabolic

## Steps
1. NADH + Dihydroxyacetone phosphate + Hydrogen Ion => NAD + Glycerol 3-phosphate; catalysed by Glycerol-3-phosphate dehydrogenase [NAD(+)], cytoplasmic (GPD1)
2. Stearoyl-CoA + Glycerol 3-phosphate => Coenzyme A + LPA(18:0/0:0); catalysed by Dihydroxyacetone phosphate acyltransferase (GNPAT)
3. Transport: LPA(18:0/0:0) [Mitochondrial Outer Membrane] => LPA(18:0/0:0) [Endoplasmic Reticulum Membrane]
4. LPA(18:0/0:0) + Docosadienoyl-CoA => Coenzyme A + PA(18:0/22:2(13Z,16Z)); catalysed by 1-acyl-sn-glycerol-3-phosphate acyltransferase alpha (AGPAT1)
5. Water + PA(18:0/22:2(13Z,16Z)) => DG(18:0/22:2(13Z,16Z)/0:0) + Phosphate; catalysed by Lipin 1 (LPIN1)
6. Tetracosanoyl-CoA + DG(18:0/22:2(13Z,16Z)/0:0) => Coenzyme A + TG(18:0/22:2(13Z,16Z)/24:0); catalysed by Diacylglycerol O-acyltransferase 1 (DGAT1)

## Linked pathways
Glycolysis via Dihydroxyacetone phosphate

## Proteins
Glycerol-3-phosphate dehydrogenase [NAD(+)], cytoplasmic (GPD1, Q5EA88); Dihydroxyacetone phosphate acyltransferase (GNPAT, A4IF87); Lipin 1 (LPIN1, E1BPE8); Diacylglycerol O-acyltransferase 1 (DGAT1, Q8MK44); 1-acyl-sn-glycerol-3-phosphate acyltransferase alpha (AGPAT1, Q95JH2)

## Metabolites
Coenzyme A; DG(18:0/22:2(13Z,16Z)/0:0); Dihydroxyacetone phosphate; Docosadienoyl-CoA; Glycerol 3-phosphate; Hydrogen Ion; LPA(18:0/0:0); NAD; NADH; PA(18:0/22:2(13Z,16Z)); Phosphate; Stearoyl-CoA; TG(18:0/22:2(13Z,16Z)/24:0); Tetracosanoyl-CoA; Water

## Summary
A triglyceride (TG, triacylglycerol, TAG, or triacylglyceride) is an ester derived from glycerol and three fatty acids. Triglycerides are the main constituents of body fat in humans and other animals, as well as vegetable fat. They are also present in the blood to enable the bidirectional transference of adipose fat and blood glucose from the liver, and are a major component of human skin oils (Wikipedia). De novo biosynthesis of triglycerides is also known as the phosphatidic acid pathway, and it is mainly associated with the liver and adipose tissue. All membrane-localized enzymes are coloured dark green in the image. First, dihydroxyacetone phosphate (or glycerone phosphate) from glycolysis is used by the cytosolic enzyme glycerol-3-phosphate dehydrogenase [NAD(+)] to synthesize sn-glycerol 3-phosphate. Second, the mitochondrial outer membrane enzyme glycerol-3-phosphate acyltransferase esterifies an acyl-group to the sn-1 position of sn-glycerol 3-phosphate to form 1-acyl-sn-glycerol 3-phosphate (lysophosphatidic acid or LPA). The next three steps are localized to the endoplasmic reticulum membrane. The enzyme 1-acyl-sn-glycerol-3-phosphate acyltransferase converts LPA into phosphatidic acid (1,2-diacyl-sn-glycerol 3-phosphate) by esterifying an acyl-group to the sn-2 position of the glycerol backbone. Next, magnesium-dependent phosphatidate phosphatase catalyzes the conversion of phosphatidic acid into diacylglycerol. Last, the enzyme diacylglycerol O-acyltransferase synthesizes triacylglycerol from diacylglycerol and a fatty acyl-CoA.

Pathway: De Novo Triacylglycerol Biosynthesis TG(18:0/22:2(13Z,16Z)/24:0) (SMP0074826, PW075842)